AGORA2 Streptococcus pneumoniae SP3 BS71: Urea cycle
Organism: Streptococcus pneumoniae SP3 BS71
5 reactions and 3 genes.

1. Acetylornithine deacetylase, reversible (ACODAr), EC 3.5.1.14, 3.5.1.16
   N(2)-acetyl-L-ornithine + H2O ⇌ Acetate + Ornithine  (cytosol)
   Genes: 406556.6.1390_8.peg

2. ornithine carbamoyltransferase (OCBT), EC 2.1.3.3
   Carbamoyl phosphate + Ornithine ⇌ L-citrulline + H+ + phosphate  (cytosol)
   Genes: 406556.6.884_21.peg

3. Ornithine Decarboxylase (ORNDC), EC 4.1.1.17
   H+ + Ornithine → CO2 + Putrescine  (cytosol)

4. Spermidine Synthase (SPMS), EC 2.5.1.16
   S-Adenosylmethioninamine + Putrescine → 5-Methylthioadenosine + H+ + Spermidine  (cytosol)
   Genes: CGSSP3BS71_RS17775

5. L-Glutamate 5-Semialdehyde Dehydratase (Spontaneous) (G5SADs)
   L-Glutamate 5-semialdehyde → 1-Pyrroline-5-carboxylate + H2O + H+  (cytosol)